# alpha-Linolenic acid metabolism - Helicobacter pylori UM037
KEGG pathway hpyi00592
Organism: Helicobacter pylori UM037 (Prokaryotes > Bacteria > Campylobacterota > Helicobacter)
Derived from the reference map by orthology, which does not show that the pathway is active here.
Class: Metabolism > Lipid metabolism

[Reactions]
* Phosphatidylcholine => (9Z,12Z,15Z)-Octadecatrienoic acid. Phosphatidylcholine + H2O <=> 1-Acyl-sn-glycero-3-phosphocholine + (9Z,12Z,15Z)-Octadecatrienoic acid (R07859, EC 3.1.1.4). Catalysed by phospholipase A1/A2: K750_03985.
* Phosphatidylcholine => (9Z,12Z,15Z)-Octadecatrienoic acid. Phosphatidylcholine + H2O <=> 2-Acyl-sn-glycero-3-phosphocholine + (9Z,12Z,15Z)-Octadecatrienoic acid (R07860, EC 3.1.1.32). Catalysed by phospholipase A1/A2: K750_03985.
